Organism: Homo sapiens
Category: Metabolite Pathway / Metabolic

## Summary
A triglyceride (TG, triacylglycerol, TAG, or triacylglyceride) is an ester derived from glycerol and three fatty acids. Triglycerides are the main constituents of body fat in humans and other animals, as well as vegetable fat. They are also present in the blood to enable the bidirectional transference of adipose fat and blood glucose from the liver, and are a major component of human skin oils. (Wikipedia) De novo biosynthesis of triglycerides is also known as the phosphatidic acid pathway, and it is mainly associated with the liver and adipose tissue. All membrane-localized enzymes are coloured dark green in the image. First, dihydroxyacetone phosphate (or glycerone phosphate) from glycolysis is used by the cytosolic enzyme glycerol-3-phosphate dehydrogenase [NAD(+)] to synthesize sn-glycerol 3-phosphate. Second, the mitochondrial outer membrane enzyme glycerol-3-phosphate acyltransferase esterifies an acyl-group to the sn-1 position of sn-glycerol 3-phosphate to form 1-acyl-sn-glycerol 3-phosphate (lysophosphatidic acid or LPA). The next three steps are localized to the endoplasmic reticulum membrane. The enzyme 1-acyl-sn-glycerol-3-phosphate acyltransferase converts LPA into phosphatidic acid (1,2-diacyl-sn-glycerol 3-phosphate) by esterifying an acyl-group to the sn-2 position of the glycerol backbone. Next, magnesium-dependent phosphatidate phosphatase catalyzes the conversion of phosphatidic acid into diacylglycerol. Last, the enzyme diacylglycerol O-acyltransferase synthesizes triacylglycerol from diacylglycerol and a fatty acyl-CoA.

## Proteins
Glycerol-3-phosphate acyltransferase 1, mitochondrial (GPAM, Q9HCL2); Glycerol-3-phosphate dehydrogenase [NAD(+)], cytoplasmic (GPD1, P21695); 1-acyl-sn-glycerol-3-phosphate acyltransferase alpha (AGPAT1, Q99943); Diacylglycerol O-acyltransferase 1 (DGAT1, O75907); Phosphatidate phosphatase LPIN1 (LPIN1, Q14693)

## Metabolites
Anteisopentadecanoyl-CoA; Coenzyme A; DG(20:0/i-15:0/0:0); Dihydroxyacetone phosphate; Eicosanoyl-CoA; Glycerol 3-phosphate; Hydrogen Ion; Isopentadecanoyl-CoA; LPA(20:0/0:0); NAD; NADH; PA(20:0/i-15:0); Phosphate; TG(20:0/i-15:0/a-15:0); Water

## Reactions
1. NADH + Dihydroxyacetone phosphate + Hydrogen Ion => NAD + Glycerol 3-phosphate; catalyst: Glycerol-3-phosphate dehydrogenase [NAD(+)], cytoplasmic (GPD1)
2. Eicosanoyl-CoA + Glycerol 3-phosphate => Coenzyme A + LPA(20:0/0:0); catalyst: Glycerol-3-phosphate acyltransferase 1, mitochondrial (GPAM)
3. LPA(20:0/0:0) + Isopentadecanoyl-CoA => Coenzyme A + PA(20:0/i-15:0); catalyst: 1-acyl-sn-glycerol-3-phosphate acyltransferase alpha (AGPAT1)
4. Water + PA(20:0/i-15:0) => DG(20:0/i-15:0/0:0) + Phosphate; catalyst: Phosphatidate phosphatase LPIN1 (LPIN1)
5. Anteisopentadecanoyl-CoA + DG(20:0/i-15:0/0:0) => Coenzyme A + TG(20:0/i-15:0/a-15:0); catalyst: Diacylglycerol O-acyltransferase 1 (DGAT1)

## Linked pathways
Glycolysis via Dihydroxyacetone phosphate

## References
PMID 18238778, PMID 21873652, PMID 16214399, PMID 8944226, PMID 24549054, PMID 7772607, PMID 14702039, PMID 17974005

Pathway: De Novo Triacylglycerol Biosynthesis TG(20:0/i-15:0/a-15:0) (SMP0034170, PW035072)